KBase model GCF_000767465.1: Taurine and hypotaurine metabolism
Organism: Novosphingobium pentaromativorans US6-1
3 reactions and 3 genes.
The model file names no subsystems; reactions are grouped by the subsystem or pathway that their identifiers have in BiGG, VMH, KEGG or MetaCyc, so a group may be only a fragment of its pathway.

reaction | equation | compartment | EC | gene rule | PMID
rxn00225_c0: ATP:acetate phosphotransferase | ATP + Acetate <-> ADP + Acetylphosphate | cytosol | 2.7.2.1, 2.7.2.15 | JI59_RS22320 | -
rxn00173_c0: acetyl-CoA:phosphate acetyltransferase | Phosphate + Acetyl-CoA <-> CoA + Acetylphosphate | cytosol | 2.3.1.8 | JI59_RS22315 | -
rxn03630_c0: Taurine, 2-oxoglutarate:O2 oxidoreductase (sulfite-forming) | O2 + 2-Oxoglutarate + Taurine -> CO2 + Succinate + Sulfite + Aminoacetaldehyde | cytosol | 1.14.11.17 | JI59_RS06280 | -